One subsystem of AGORA2 Helicobacter pylori India7, a genome-scale metabolic model of Helicobacter pylori India7, version 2.01: 7 reactions and 11 genes.
Reactions are grouped by the subsystem they have in other AGORA2 strains.

1. hydroxyethylthiazole kinase, EC 2.7.1.50
   4-Methyl-5-(2-hydroxyethyl)-thiazole + ATP -> 4-Methyl-5-(2-phosphoethyl)-thiazole + ADP + H+  (cytoplasm)
   Genes: HPIN_RS02320 or WP_014536095.1

2. thiamine-phosphate diphosphorylase, EC 2.5.1.3
   2-Methyl-4-amino-5-hydroxymethylpyrimidine diphosphate + 4-Methyl-5-(2-phosphoethyl)-thiazole + H+ -> Diphosphate + Thiamin monophosphate  (cytoplasm)
   Genes: HPIN_RS02330

3. Thiamine-phosphate diphosphorylase
   2-Methyl-4-amino-5-hydroxymethylpyrimidine diphosphate + 4-Methyl-5-[2-(phosphonooxy)ethyl]-1,3-thiazole-2-carboxylate + 2 H+ <-> CO2 + Diphosphate + Thiamin monophosphate  (cytoplasm)
   Genes: 907238.3.475_5.peg

4. hydroxymethylpyrimidine kinase (ATP), EC 2.7.1.49
   4-Amino-5-hydroxymethyl-2-methylpyrimidine + ATP -> 4-Amino-2-methyl-5-phosphomethylpyrimidine + ADP + H+  (cytoplasm)
   Genes: HPIN_RS02325

5. phosphomethylpyrimidine kinase, EC 2.7.4.7
   4-Amino-2-methyl-5-phosphomethylpyrimidine + ATP -> 2-Methyl-4-amino-5-hydroxymethylpyrimidine diphosphate + ADP  (cytoplasm)
   Genes: 907238.3.474_18.peg

6. thiazole phosphate synthesis
   ATP + L-cysteine + 1-deoxy-D-xylulose 5-phosphate + L-tyrosine -> 4-Hydroxy-benzyl alcohol + 4-Methyl-5-(2-phosphoethyl)-thiazole + L-alanine + AMP + CO2 + H2O + H+ + Diphosphate  (cytoplasm)
   Genes: unknown genes and HPIN_RS02480 and (HPIN_RS04945 or WP_001147641.1 or HPIN_RS00965)

7. Thiamin Pyrophosphokinase (Ec 2.7.6.2)
   ATP + Thiamin -> AMP + H+ + Thiamine diphosphate  (cytoplasm)
   Genes: HPIN_RS06525

Genes: HPIN_RS02320, WP_014536095.1, HPIN_RS02325, 907238.3.474_18.peg, HPIN_RS02480, HPIN_RS04945, WP_001147641.1, HPIN_RS00965, HPIN_RS06525, HPIN_RS02330, 907238.3.475_5.peg

Subsystem: Thiamine metabolism